# Metabolic pathways - Mucilaginibacter jinjuensis (part 3 of 7)
KEGG pathway mjj01100
Organism: Mucilaginibacter jinjuensis (Prokaryotes > Bacteria > Bacteroidota > Mucilaginibacter)
The steps and any description are KEGG's general ones. This genome's genes are matched to them by orthology.

Citrate cycle (TCA cycle, Krebs cycle) (module M00009, partly present)
4) 2-Oxoglutarate + Enzyme N6-(lipoyl)lysine => [Dihydrolipoyllysine-residue succinyltransferase] S-succinyldihydrolipoyllysine. 2-Oxoglutarate + Thiamin diphosphate <=> 3-Carboxy-1-hydroxypropyl-ThPP + CO2 (R00621, EC 1.2.4.2). Catalysed by 2-oxoglutarate dehydrogenase E1 component: PQO05_22135. Then: 3-Carboxy-1-hydroxypropyl-ThPP + Enzyme N6-(lipoyl)lysine <=> [Dihydrolipoyllysine-residue succinyltransferase] S-succinyldihydrolipoyllysine + Thiamin diphosphate (R03316, EC 1.2.4.2). Catalysed by 2-oxoglutarate dehydrogenase E1 component: PQO05_22135. Alternatively: 2-Oxoglutarate + Enzyme N6-(lipoyl)lysine <=> [Dihydrolipoyllysine-residue succinyltransferase] S-succinyldihydrolipoyllysine + CO2 (R01700, EC 1.2.4.2). Catalysed by 2-oxoglutarate dehydrogenase E1 component: PQO05_22135.
5) [Dihydrolipoyllysine-residue succinyltransferase] S-succinyldihydrolipoyllysine => Succinyl-CoA + Enzyme N6-(dihydrolipoyl)lysine. Succinyl-CoA + Enzyme N6-(dihydrolipoyl)lysine <=> CoA + [Dihydrolipoyllysine-residue succinyltransferase] S-succinyldihydrolipoyllysine (R02570, EC 2.3.1.61). Catalysed by 2-oxoglutarate dehydrogenase E2 component (dihydrolipoamide succinyltransferase): PQO05_14580, odhB (PQO05_22130).
6) Enzyme N6-(dihydrolipoyl)lysine <=> Enzyme N6-(lipoyl)lysine. Enzyme N6-(dihydrolipoyl)lysine + NAD+ <=> Enzyme N6-(lipoyl)lysine + NADH + H+ (R07618, EC 1.8.1.4). Catalysed by dihydrolipoyl dehydrogenase: lpdA.
7) Succinyl-CoA <=> Succinate. ATP + Succinate + CoA <=> ADP + Orthophosphate + Succinyl-CoA (R00405, EC 6.2.1.5). Catalysed by succinyl-CoA synthetase alpha subunit: sucD (PQO05_03890); succinyl-CoA synthetase beta subunit: sucC (PQO05_17420).
8) Succinate <=> Fumarate. Quinone + Succinate <=> Hydroquinone + Fumarate (R02164, EC 1.3.5.1). Catalysed by succinate dehydrogenase flavoprotein subunit: PQO05_12770, PQO05_25640; succinate dehydrogenase iron-sulfur subunit: PQO05_12775, PQO05_25645.
9) Fumarate <=> (S)-Malate. (S)-Malate <=> Fumarate + H2O (R01082, EC 4.2.1.2). Catalysed by fumarate hydratase, class II: fumC (PQO05_00250).
10) (S)-Malate <=> Oxaloacetate. (S)-Malate + Quinone <=> Oxaloacetate + Hydroquinone (R00361, EC 1.1.5.4). Catalysed by malate dehydrogenase (quinone): PQO05_12520.

Tetrahydrofolate biosynthesis, GTP => THF (module M00126, partly present)
1) GTP <=> Formamidopyrimidine nucleoside triphosphate. GTP + H2O <=> Formamidopyrimidine nucleoside triphosphate (R00428, EC 3.5.4.16). Catalysed by GTP cyclohydrolase IA: folE (PQO05_25295).
2) Formamidopyrimidine nucleoside triphosphate <=> 2,5-Diaminopyrimidine nucleoside triphosphate. Formamidopyrimidine nucleoside triphosphate + H2O <=> 2,5-Diaminopyrimidine nucleoside triphosphate + Formate (R05046, EC 3.5.4.16). Catalysed by GTP cyclohydrolase IA: folE.
3) 2,5-Diaminopyrimidine nucleoside triphosphate <=> 2,5-Diamino-6-(5'-triphosphoryl-3',4'-trihydroxy-2'-oxopentyl)-amino-4-oxopyrimidine (R05048, EC 3.5.4.16). Catalysed by GTP cyclohydrolase IA: folE.
4) 2,5-Diamino-6-(5'-triphosphoryl-3',4'-trihydroxy-2'-oxopentyl)-amino-4-oxopyrimidine <=> 7,8-Dihydroneopterin 3'-triphosphate. 7,8-Dihydroneopterin 3'-triphosphate + H2O <=> 2,5-Diamino-6-(5'-triphosphoryl-3',4'-trihydroxy-2'-oxopentyl)-amino-4-oxopyrimidine (R04639, EC 3.5.4.16). Catalysed by GTP cyclohydrolase IA: folE.
5) 7,8-Dihydroneopterin 3'-triphosphate <=> Dihydroneopterin phosphate. Reaction R04638. No gene is listed for this step.
6) Dihydroneopterin phosphate <=> 7,8-Dihydroneopterin. Reaction R04621. No gene is listed for this step.
7) 7,8-Dihydroneopterin <=> 6-(Hydroxymethyl)-7,8-dihydropterin. Reaction R03504. No gene is listed for this step.
8) 6-(Hydroxymethyl)-7,8-dihydropterin <=> 6-Hydroxymethyl-7,8-dihydropterin diphosphate. ATP + 6-(Hydroxymethyl)-7,8-dihydropterin <=> AMP + 6-Hydroxymethyl-7,8-dihydropterin diphosphate (R03503, EC 2.7.6.3). Catalysed by 2-amino-4-hydroxy-6-hydroxymethyldihydropteridine diphosphokinase: folK (PQO05_09435).
9) From the product of step 7: 6-(Hydroxymethyl)-7,8-dihydropterin <=> Dihydropteroate. 6-(Hydroxymethyl)-7,8-dihydropterin + 4-Aminobenzoate <=> Dihydropteroate + H2O (R03066, EC 2.5.1.15). Catalysed by dihydropteroate synthase: folP (PQO05_23570).
10) From the product of step 8: 6-Hydroxymethyl-7,8-dihydropterin diphosphate <=> Dihydropteroate. 6-Hydroxymethyl-7,8-dihydropterin diphosphate + 4-Aminobenzoate <=> Diphosphate + Dihydropteroate (R03067, EC 2.5.1.15). Catalysed by dihydropteroate synthase: folP.
11) Dihydropteroate <=> Dihydrofolate. ATP + Dihydropteroate + L-Glutamate <=> ADP + Orthophosphate + Dihydrofolate (R02237, EC 6.3.2.12, 6.3.2.17). Catalysed by dihydrofolate synthase / folylpolyglutamate synthase: PQO05_07075.
12) Dihydrofolate <=> Tetrahydrofolate. Tetrahydrofolate + NAD+ <=> Dihydrofolate + NADH + H+ (R00936, EC 1.5.1.3). Catalysed by dihydrofolate reductase: PQO05_09325. Alternatively: Tetrahydrofolate + NADP+ <=> Dihydrofolate + NADPH + H+ (R00939, EC 1.5.1.3). Catalysed by dihydrofolate reductase: PQO05_09325.

Lysine biosynthesis, succinyl-DAP pathway, aspartate => lysine (module M00016, partly present)
1) L-Aspartate <=> 4-Phospho-L-aspartate. Reaction R00480 (PQO05_13740, PQO05_15790, PQO05_16110, thrA), as in step 1 of module M00018.
2) 4-Phospho-L-aspartate <=> L-Aspartate 4-semialdehyde. Reaction R02291 (PQO05_23450), as in step 2 of module M00018.
3) L-Aspartate 4-semialdehyde <=> (2S,4S)-4-Hydroxy-2,3,4,5-tetrahydrodipicolinate. L-Aspartate 4-semialdehyde + Pyruvate <=> (2S,4S)-4-Hydroxy-2,3,4,5-tetrahydrodipicolinate + H2O (R10147, EC 4.3.3.7). Catalysed by 4-hydroxy-tetrahydrodipicolinate synthase: dapA (PQO05_21225).
4) (2S,4S)-4-Hydroxy-2,3,4,5-tetrahydrodipicolinate <=> 2,3,4,5-Tetrahydrodipicolinate. 2,3,4,5-Tetrahydrodipicolinate + NAD+ + H2O <=> (2S,4S)-4-Hydroxy-2,3,4,5-tetrahydrodipicolinate + NADH + H+ (R04198, EC 1.17.1.8). Catalysed by 4-hydroxy-tetrahydrodipicolinate reductase: dapB (PQO05_22425). Alternatively: 2,3,4,5-Tetrahydrodipicolinate + NADP+ + H2O <=> (2S,4S)-4-Hydroxy-2,3,4,5-tetrahydrodipicolinate + NADPH + H+ (R04199, EC 1.17.1.8). Catalysed by 4-hydroxy-tetrahydrodipicolinate reductase: dapB.
5) 2,3,4,5-Tetrahydrodipicolinate <=> N-Succinyl-2-L-amino-6-oxoheptanedioate. Succinyl-CoA + 2,3,4,5-Tetrahydrodipicolinate + H2O <=> CoA + N-Succinyl-2-L-amino-6-oxoheptanedioate (R04365, EC 2.3.1.117). Catalysed by 2,3,4,5-tetrahydropyridine-2,6-dicarboxylate N-succinyltransferase: PQO05_07920.
6) N-Succinyl-2-L-amino-6-oxoheptanedioate <=> N-Succinyl-LL-2,6-diaminoheptanedioate. N-Succinyl-LL-2,6-diaminoheptanedioate + 2-Oxoglutarate <=> N-Succinyl-2-L-amino-6-oxoheptanedioate + L-Glutamate (R04475, EC 2.6.1.17). Catalysed by acetylornithine/N-succinyldiaminopimelate aminotransferase: PQO05_16070.
7) N-Succinyl-LL-2,6-diaminoheptanedioate <=> LL-2,6-Diaminoheptanedioate. Reaction R02734. No gene is listed for this step.
8) LL-2,6-Diaminoheptanedioate <=> meso-2,6-Diaminoheptanedioate (R02735, EC 5.1.1.7). Catalysed by diaminopimelate epimerase: dapF (PQO05_26175).
9) meso-2,6-Diaminoheptanedioate <=> L-Lysine. meso-2,6-Diaminoheptanedioate <=> L-Lysine + CO2 (R00451, EC 4.1.1.20). Catalysed by diaminopimelate decarboxylase: PQO05_01315, lysA (PQO05_13745).

Methionine biosynthesis, aspartate => homoserine => methionine (module M00017, partly present)
1) L-Aspartate <=> 4-Phospho-L-aspartate. Reaction R00480 (PQO05_13740, PQO05_15790, PQO05_16110, thrA), as in step 1 of module M00018.
2) 4-Phospho-L-aspartate <=> L-Aspartate 4-semialdehyde. Reaction R02291 (PQO05_23450), as in step 2 of module M00018.
3) L-Aspartate 4-semialdehyde <=> L-Homoserine. Reaction R01773 (thrA), as in step 3 of module M00018. Alternatively: Reaction R01775 (thrA), as in step 3 of module M00018.
4) L-Homoserine <=> O-Succinyl-L-homoserine. Succinyl-CoA + L-Homoserine <=> CoA + O-Succinyl-L-homoserine (R01777, EC 2.3.1.46). Catalysed by homoserine O-acetyltransferase/O-succinyltransferase: metX (PQO05_14600).
5) O-Succinyl-L-homoserine <=> L-Cystathionine. O-Succinyl-L-homoserine + L-Cysteine <=> L-Cystathionine + Succinate (R03260, EC 2.5.1.48). Catalysed by cystathionine gamma-synthase: PQO05_14615.
6) From the product of step 3: L-Homoserine <=> O-Phospho-L-homoserine. Reaction R01771 (PQO05_25920), as in step 4 of module M00018.
7) O-Phospho-L-homoserine <=> L-Cystathionine. Reaction R13363. No gene is listed for this step.
8) L-Cystathionine <=> L-Homocysteine. Reaction R01286. No gene is listed for this step.
9) L-Homocysteine <=> L-Methionine. 5-Methyltetrahydrofolate + L-Homocysteine <=> Tetrahydrofolate + L-Methionine (R00946, EC 2.1.1.13). Catalysed by 5-methyltetrahydrofolate--homocysteine methyltransferase: metH (PQO05_25890). Alternatively: 5-Methyltetrahydropteroyltri-L-glutamate + L-Homocysteine <=> Tetrahydropteroyltri-L-glutamate + L-Methionine (R04405, EC 2.1.1.14). Catalysed by 5-methyltetrahydropteroyltriglutamate--homocysteine methyltransferase: metE (PQO05_17015).

Riboflavin biosynthesis, plants and bacteria, GTP => riboflavin/FMN/FAD (module M00125, partly present)
1) GTP <=> 2,5-Diamino-6-(5-phospho-D-ribosylamino)pyrimidin-4(3H)-one. GTP + 4 H2O <=> Formate + 2,5-Diamino-6-(5-phospho-D-ribosylamino)pyrimidin-4(3H)-one + 2 Orthophosphate (R00425, EC 3.5.4.25). Catalysed by 3,4-dihydroxy 2-butanone 4-phosphate synthase / GTP cyclohydrolase II: PQO05_22660.
2) 2,5-Diamino-6-(5-phospho-D-ribosylamino)pyrimidin-4(3H)-one <=> 5-Amino-6-(5'-phosphoribosylamino)uracil. 2,5-Diamino-6-(5-phospho-D-ribosylamino)pyrimidin-4(3H)-one + H2O <=> 5-Amino-6-(5'-phosphoribosylamino)uracil + Ammonia (R03459, EC 3.5.4.26). Catalysed by diaminohydroxyphosphoribosylaminopyrimidine deaminase / 5-amino-6-(5-phosphoribosylamino)uracil reductase: ribD (PQO05_15340).
3) 5-Amino-6-(5'-phosphoribosylamino)uracil <=> 5-Amino-6-(5'-phospho-D-ribitylamino)uracil. 5-Amino-6-(5'-phospho-D-ribitylamino)uracil + NADP+ <=> 5-Amino-6-(5'-phosphoribosylamino)uracil + NADPH + H+ (R03458, EC 1.1.1.193). Catalysed by diaminohydroxyphosphoribosylaminopyrimidine deaminase / 5-amino-6-(5-phosphoribosylamino)uracil reductase: ribD.
4) 5-Amino-6-(5'-phospho-D-ribitylamino)uracil <=> 5-Amino-6-(1-D-ribitylamino)uracil. Reaction R07280. No gene is listed for this step.
5) New starting compound: D-Ribulose 5-phosphate <=> L-3,4-Dihydroxybutan-2-one 4-phosphate. D-Ribulose 5-phosphate <=> L-3,4-Dihydroxybutan-2-one 4-phosphate + Formate (R07281, EC 4.1.99.12). Catalysed by 3,4-dihydroxy 2-butanone 4-phosphate synthase / GTP cyclohydrolase II: PQO05_22660.
6) 5-Amino-6-(1-D-ribitylamino)uracil + L-3,4-Dihydroxybutan-2-one 4-phosphate <=> 6,7-Dimethyl-8-(D-ribityl)lumazine. 5-Amino-6-(1-D-ribitylamino)uracil + L-3,4-Dihydroxybutan-2-one 4-phosphate <=> 6,7-Dimethyl-8-(D-ribityl)lumazine + 2 H2O + Orthophosphate (R04457, EC 2.5.1.78). Catalysed by 6,7-dimethyl-8-ribityllumazine synthase: ribH (PQO05_23980).
7) 6,7-Dimethyl-8-(D-ribityl)lumazine <=> Riboflavin. 2 6,7-Dimethyl-8-(D-ribityl)lumazine <=> Riboflavin + 5-Amino-6-(1-D-ribitylamino)uracil (R00066, EC 2.5.1.9). Catalysed by riboflavin synthase: PQO05_18790.
8) Riboflavin <=> FMN. ATP + Riboflavin <=> ADP + FMN (R00549, EC 2.7.1.26). Catalysed by riboflavin kinase / FMN adenylyltransferase: PQO05_22480.
9) FMN <=> FAD. ATP + FMN <=> Diphosphate + FAD (R00161, EC 2.7.7.2). Catalysed by riboflavin kinase / FMN adenylyltransferase: PQO05_22480.

KDO2-lipid A biosynthesis, Raetz pathway, LpxL-LpxM type (module M00060, partly present)
1) UDP-N-acetyl-alpha-D-glucosamine <=> UDP-3-O-(3-hydroxytetradecanoyl)-N-acetylglucosamine. (3R)-3-Hydroxytetradecanoyl-[acyl-carrier protein] + UDP-N-acetyl-alpha-D-glucosamine <=> Acyl-carrier protein + UDP-3-O-(3-hydroxytetradecanoyl)-N-acetylglucosamine (R04567, EC 2.3.1.129). Catalysed by UDP-N-acetylglucosamine acyltransferase: lpxA (PQO05_00330).
2) UDP-3-O-(3-hydroxytetradecanoyl)-N-acetylglucosamine <=> UDP-3-O-(3-hydroxytetradecanoyl)-D-glucosamine. UDP-3-O-(3-hydroxytetradecanoyl)-N-acetylglucosamine + H2O <=> UDP-3-O-(3-hydroxytetradecanoyl)-D-glucosamine + Acetate (R04587, EC 3.5.1.108). Catalysed by UDP-3-O-[3-hydroxymyristoyl] N-acetylglucosamine deacetylase / 3-hydroxyacyl-[acyl-carrier-protein] dehydratase: PQO05_00335.
3) UDP-3-O-(3-hydroxytetradecanoyl)-D-glucosamine <=> UDP-2,3-bis(3-hydroxytetradecanoyl)glucosamine. UDP-3-O-(3-hydroxytetradecanoyl)-D-glucosamine + (3R)-3-Hydroxytetradecanoyl-[acyl-carrier protein] <=> UDP-2,3-bis(3-hydroxytetradecanoyl)glucosamine + Acyl-carrier protein (R04550, EC 2.3.1.191). Catalysed by UDP-3-O-[3-hydroxymyristoyl] glucosamine N-acyltransferase: lpxD (PQO05_00340).
4) UDP-2,3-bis(3-hydroxytetradecanoyl)glucosamine <=> Lipid X. UDP-2,3-bis(3-hydroxytetradecanoyl)glucosamine + H2O <=> UMP + Lipid X (R04549, EC 3.6.1.54). Catalysed by UDP-2,3-diacylglucosamine hydrolase: PQO05_25315.
5) UDP-2,3-bis(3-hydroxytetradecanoyl)glucosamine + Lipid X <=> Lipid A disaccharide. UDP-2,3-bis(3-hydroxytetradecanoyl)glucosamine + Lipid X <=> UDP + Lipid A disaccharide (R04606, EC 2.4.1.182). Catalysed by lipid-A-disaccharide synthase: lpxB (PQO05_22110).
6) Lipid A disaccharide <=> 2,3,2'3'-Tetrakis(3-hydroxytetradecanoyl)-D-glucosaminyl-1,6-beta-D-glucosamine 1,4'-bisphosphate. ATP + Lipid A disaccharide <=> ADP + 2,3,2'3'-Tetrakis(3-hydroxytetradecanoyl)-D-glucosaminyl-1,6-beta-D-glucosamine 1,4'-bisphosphate (R04657, EC 2.7.1.130). Catalysed by tetraacyldisaccharide 4'-kinase: lpxK (PQO05_03825).
7) 2,3,2'3'-Tetrakis(3-hydroxytetradecanoyl)-D-glucosaminyl-1,6-beta-D-glucosamine 1,4'-bisphosphate <=> 3-Deoxy-D-manno-octulosonyl-lipid IV(A). 2,3,2'3'-Tetrakis(3-hydroxytetradecanoyl)-D-glucosaminyl-1,6-beta-D-glucosamine 1,4'-bisphosphate + CMP-3-deoxy-D-manno-octulosonate <=> 3-Deoxy-D-manno-octulosonyl-lipid IV(A) + CMP (R04658, EC 2.4.99.12). Catalysed by 3-deoxy-D-manno-octulosonic-acid transferase: PQO05_23395.
8) 3-Deoxy-D-manno-octulosonyl-lipid IV(A) <=> KDO2-lipid IVA. 3-Deoxy-D-manno-octulosonyl-lipid IV(A) + CMP-3-deoxy-D-manno-octulosonate <=> KDO2-lipid IVA + CMP (R05074, EC 2.4.99.13). Catalysed by 3-deoxy-D-manno-octulosonic-acid transferase: PQO05_23395.
9) KDO2-lipid IVA <=> Lauroyl-KDO2-lipid IV(A). Reaction R05146. No gene is listed for this step.
10) Lauroyl-KDO2-lipid IV(A) <=> KDO2-lipid A. Reaction R05075. No gene is listed for this step.

C5 isoprenoid biosynthesis, non-mevalonate pathway (module M00096, partly present)
1) D-Glyceraldehyde 3-phosphate + Pyruvate <=> 1-Deoxy-D-xylulose 5-phosphate. Pyruvate + D-Glyceraldehyde 3-phosphate <=> 1-Deoxy-D-xylulose 5-phosphate + CO2 (R05636, EC 2.2.1.7). Catalysed by 1-deoxy-D-xylulose-5-phosphate synthase: dxs (PQO05_02620).
2) 1-Deoxy-D-xylulose 5-phosphate <=> 2-C-Methyl-D-erythritol 4-phosphate. 2-C-Methyl-D-erythritol 4-phosphate + NADP+ <=> 1-Deoxy-D-xylulose 5-phosphate + NADPH + H+ (R05688, EC 1.1.1.267). Catalysed by 1-deoxy-D-xylulose-5-phosphate reductoisomerase: PQO05_12490.
3) 2-C-Methyl-D-erythritol 4-phosphate <=> 4-(Cytidine 5'-diphospho)-2-C-methyl-D-erythritol. 2-C-Methyl-D-erythritol 4-phosphate + CTP <=> 4-(Cytidine 5'-diphospho)-2-C-methyl-D-erythritol + Diphosphate (R05633, EC 2.7.7.60). Catalysed by 2-C-methyl-D-erythritol 4-phosphate cytidylyltransferase: PQO05_19550.
4) 4-(Cytidine 5'-diphospho)-2-C-methyl-D-erythritol <=> 2-Phospho-4-(cytidine 5'-diphospho)-2-C-methyl-D-erythritol. 4-(Cytidine 5'-diphospho)-2-C-methyl-D-erythritol + ATP <=> 2-Phospho-4-(cytidine 5'-diphospho)-2-C-methyl-D-erythritol + ADP (R05634, EC 2.7.1.148). Catalysed by 4-diphosphocytidyl-2-C-methyl-D-erythritol kinase: ispE (PQO05_09340).
5) 2-Phospho-4-(cytidine 5'-diphospho)-2-C-methyl-D-erythritol <=> 2-C-Methyl-D-erythritol 2,4-cyclodiphosphate. 2-Phospho-4-(cytidine 5'-diphospho)-2-C-methyl-D-erythritol <=> 2-C-Methyl-D-erythritol 2,4-cyclodiphosphate + CMP (R05637, EC 4.6.1.12). Catalysed by 2-C-methyl-D-erythritol 2,4-cyclodiphosphate synthase: ispF (PQO05_02440).
6) 2-C-Methyl-D-erythritol 2,4-cyclodiphosphate <=> 1-Hydroxy-2-methyl-2-butenyl 4-diphosphate. 2-C-Methyl-D-erythritol 2,4-cyclodiphosphate + 2 Reduced ferredoxin <=> 1-Hydroxy-2-methyl-2-butenyl 4-diphosphate + H2O + 2 Oxidized ferredoxin (R08689, EC 1.17.7.1). Catalysed by (E)-4-hydroxy-3-methylbut-2-enyl-diphosphate synthase: ispG (PQO05_21705). Alternatively: 1-Hydroxy-2-methyl-2-butenyl 4-diphosphate + H2O + Oxidized flavodoxin <=> 2-C-Methyl-D-erythritol 2,4-cyclodiphosphate + Reduced flavodoxin (R10859, EC 1.17.7.3). Catalysed by (E)-4-hydroxy-3-methylbut-2-enyl-diphosphate synthase: ispG.
7) 1-Hydroxy-2-methyl-2-butenyl 4-diphosphate <=> Isopentenyl diphosphate. 1-Hydroxy-2-methyl-2-butenyl 4-diphosphate + 2 Reduced ferredoxin + 2 H+ <=> Isopentenyl diphosphate + 2 Oxidized ferredoxin + H2O (R05884, EC 1.17.7.4). Catalysed by 4-hydroxy-3-methylbut-2-en-1-yl diphosphate reductase: PQO05_23410.
8) Isopentenyl diphosphate <=> Dimethylallyl diphosphate. Reaction R01123. No gene is listed for this step.

Pimeloyl-ACP biosynthesis, BioC-BioH pathway, malonyl-ACP => pimeloyl-ACP (module M00572, partly present)
1) Malonyl-[acyl-carrier protein] <=> Malonyl-[acp] methyl ester. Reaction R09543. No gene is listed for this step.
2) Malonyl-[acp] methyl ester <=> 3-Ketoglutaryl-[acp] methyl ester. Malonyl-[acp] methyl ester + Malonyl-[acyl-carrier protein] <=> 3-Ketoglutaryl-[acp] methyl ester + CO2 + Acyl-carrier protein (R10115, EC 2.3.1.179, 2.3.1.41). Catalysed by 3-oxoacyl-[acyl-carrier-protein] synthase I: PQO05_26040, PQO05_26050; 3-oxoacyl-[acyl-carrier-protein] synthase II: fabF.
3) 3-Ketoglutaryl-[acp] methyl ester <=> 3-Hydroxyglutaryl-[acp] methyl ester. 3-Ketoglutaryl-[acp] methyl ester + NADPH + H+ <=> 3-Hydroxyglutaryl-[acp] methyl ester + NADP+ (R10116, EC 1.1.1.100). Catalysed by 3-oxoacyl-[acyl-carrier protein] reductase: PQO05_00715, fabG, PQO05_05355, PQO05_05360, PQO05_10340, PQO05_19860, PQO05_24670, PQO05_25495.
4) 3-Hydroxyglutaryl-[acp] methyl ester <=> Enoylglutaryl-[acp] methyl ester. 3-Hydroxyglutaryl-[acp] methyl ester <=> Enoylglutaryl-[acp] methyl ester + H2O (R10117, EC 4.2.1.59). Catalysed by 3-hydroxyacyl-[acyl-carrier-protein] dehydratase: PQO05_25950.
5) Enoylglutaryl-[acp] methyl ester <=> Glutaryl-[acp] methyl ester. Enoylglutaryl-[acp] methyl ester + NADPH + H+ <=> Glutaryl-[acp] methyl ester + NADP+ (R10118, EC 1.3.1.10). Catalysed by enoyl-[acyl-carrier protein] reductase I: PQO05_23050.
6) Glutaryl-[acp] methyl ester <=> 3-Ketopimeloyl-[acp] methyl ester. Glutaryl-[acp] methyl ester + Malonyl-[acyl-carrier protein] <=> 3-Ketopimeloyl-[acp] methyl ester + CO2 + Acyl-carrier protein (R10119, EC 2.3.1.179, 2.3.1.41). Catalysed by 3-oxoacyl-[acyl-carrier-protein] synthase I: PQO05_26040, PQO05_26050; 3-oxoacyl-[acyl-carrier-protein] synthase II: fabF.
7) 3-Ketopimeloyl-[acp] methyl ester <=> 3-Hydroxypimeloyl-[acp] methyl ester. 3-Ketopimeloyl-[acp] methyl ester + NADPH + H+ <=> 3-Hydroxypimeloyl-[acp] methyl ester + NADP+ (R10120, EC 1.1.1.100). Catalysed by 3-oxoacyl-[acyl-carrier protein] reductase: PQO05_00715, fabG, PQO05_05355, PQO05_05360, PQO05_10340, PQO05_19860, PQO05_24670, PQO05_25495.
8) 3-Hydroxypimeloyl-[acp] methyl ester <=> Enoylpimeloyl-[acp] methyl ester. 3-Hydroxypimeloyl-[acp] methyl ester <=> Enoylpimeloyl-[acp] methyl ester + H2O (R10121, EC 4.2.1.59). Catalysed by 3-hydroxyacyl-[acyl-carrier-protein] dehydratase: PQO05_25950.
9) Enoylpimeloyl-[acp] methyl ester <=> Pimeloyl-[acyl-carrier protein] methyl ester. Enoylpimeloyl-[acp] methyl ester + NADPH + H+ <=> Pimeloyl-[acyl-carrier protein] methyl ester + NADP+ (R10122, EC 1.3.1.10). Catalysed by enoyl-[acyl-carrier protein] reductase I: PQO05_23050.
10) Pimeloyl-[acyl-carrier protein] methyl ester <=> Pimeloyl-[acyl-carrier protein]. Reaction R09725. No gene is listed for this step.

De novo pyrimidine biosynthesis, glutamine (+ PRPP) => UMP (module M00051, partly present)
1) L-Glutamine <=> Carbamoyl phosphate. 2 ATP + L-Glutamine + HCO3- + H2O <=> 2 ADP + Orthophosphate + L-Glutamate + Carbamoyl phosphate (R00575, EC 6.3.5.5). Catalysed by carbamoyl-phosphate synthase large subunit: carB (PQO05_01575); carbamoyl-phosphate synthase small subunit: carA (PQO05_04170).
2) Carbamoyl phosphate <=> N-Carbamoyl-L-aspartate. Carbamoyl phosphate + L-Aspartate <=> Orthophosphate + N-Carbamoyl-L-aspartate (R01397, EC 2.1.3.2). Catalysed by aspartate carbamoyltransferase catalytic subunit: PQO05_20895.
3) N-Carbamoyl-L-aspartate <=> (S)-Dihydroorotate. (S)-Dihydroorotate + H2O <=> N-Carbamoyl-L-aspartate (R01993, EC 3.5.2.3). Catalysed by dihydroorotase: PQO05_12445, PQO05_18760.
4) (S)-Dihydroorotate <=> Orotate. (S)-Dihydroorotate + Quinone <=> Orotate + Hydroquinone (R01868, EC 1.3.5.2). Catalysed by dihydroorotate dehydrogenase: PQO05_08735.
5) Orotate + 5-Phospho-alpha-D-ribose 1-diphosphate <=> Orotidine 5'-phosphate. Orotidine 5'-phosphate + Diphosphate <=> Orotate + 5-Phospho-alpha-D-ribose 1-diphosphate (R01870, EC 2.4.2.10). Catalysed by orotate phosphoribosyltransferase: pyrE (PQO05_12315).
6) Orotidine 5'-phosphate <=> UMP. Orotidine 5'-phosphate <=> UMP + CO2 (R00965, EC 4.1.1.23). Catalysed by orotidine-5'-phosphate decarboxylase: pyrF (PQO05_09460).

Arginine biosynthesis, glutamate => acetylcitrulline => arginine (module M00845, partly present)
1) L-Glutamate <=> N-Acetyl-L-glutamate. Reaction R00259. No gene is listed for this step.
2) N-Acetyl-L-glutamate <=> N-Acetyl-L-glutamate 5-phosphate. ATP + N-Acetyl-L-glutamate <=> ADP + N-Acetyl-L-glutamate 5-phosphate (R02649, EC 2.7.2.8). Catalysed by acetylglutamate kinase: argB (PQO05_16100).
3) N-Acetyl-L-glutamate 5-phosphate <=> N-Acetyl-L-glutamate 5-semialdehyde. N-Acetyl-L-glutamate 5-semialdehyde + Orthophosphate + NADP+ <=> N-Acetyl-L-glutamate 5-phosphate + NADPH + H+ (R03443, EC 1.2.1.38). Catalysed by N-acetyl-gamma-glutamyl-phosphate reductase: argC (PQO05_16065).
4) N-Acetyl-L-glutamate 5-semialdehyde <=> N-Acetylornithine. N-Acetylornithine + 2-Oxoglutarate <=> N-Acetyl-L-glutamate 5-semialdehyde + L-Glutamate (R02283, EC 2.6.1.11). Catalysed by acetylornithine/N-succinyldiaminopimelate aminotransferase: PQO05_16070.
5) N-Acetylornithine + Carbamoyl phosphate <=> N-Acetyl-L-citrulline. Reaction R07245. No gene is listed for this step.
6) N-Acetyl-L-citrulline <=> L-Citrulline. N-Acetyl-L-citrulline + H2O <=> Acetate + L-Citrulline (R09107, EC 3.5.1.16). Catalysed by acetylornithine deacetylase: PQO05_00765, PQO05_21005.
7) L-Citrulline + L-Aspartate <=> N-(L-Arginino)succinate. ATP + L-Citrulline + L-Aspartate <=> AMP + Diphosphate + N-(L-Arginino)succinate (R01954, EC 6.3.4.5). Catalysed by argininosuccinate synthase: argG (PQO05_16060).
8) N-(L-Arginino)succinate <=> L-Arginine + Fumarate. N-(L-Arginino)succinate <=> Fumarate + L-Arginine (R01086, EC 4.3.2.1). Catalysed by argininosuccinate lyase: argH (PQO05_21035).

PreQ1 biosynthesis, GTP => 7-Aminomethyl-7-deazaguanine (module M00988, partly present)
1) GTP <=> Formamidopyrimidine nucleoside triphosphate. Reaction R00428 (folE), as in step 1 of module M00126.
2) Formamidopyrimidine nucleoside triphosphate <=> 2,5-Diaminopyrimidine nucleoside triphosphate. Reaction R05046 (folE), as in step 2 of module M00126.
3) 2,5-Diaminopyrimidine nucleoside triphosphate <=> 2,5-Diamino-6-(5'-triphosphoryl-3',4'-trihydroxy-2'-oxopentyl)-amino-4-oxopyrimidine. Reaction R05048 (folE), as in step 3 of module M00126.
4) 2,5-Diamino-6-(5'-triphosphoryl-3',4'-trihydroxy-2'-oxopentyl)-amino-4-oxopyrimidine <=> 7,8-Dihydroneopterin 3'-triphosphate. Reaction R04639 (folE), as in step 4 of module M00126.
5) 7,8-Dihydroneopterin 3'-triphosphate <=> 6-Carboxy-5,6,7,8-tetrahydropterin. 7,8-Dihydroneopterin 3'-triphosphate + H2O <=> 6-Carboxy-5,6,7,8-tetrahydropterin + Acetaldehyde + Triphosphate (R09959, EC 4.1.2.50). Catalysed by 6-pyruvoyltetrahydropterin/6-carboxytetrahydropterin synthase: PQO05_25300.
6) 6-Carboxy-5,6,7,8-tetrahydropterin <=> 7-Carboxy-7-carbaguanine. 6-Carboxy-5,6,7,8-tetrahydropterin <=> 7-Carboxy-7-carbaguanine + Ammonia (R10002, EC 4.3.99.3). Catalysed by 7-carboxy-7-deazaguanine synthase: PQO05_13660.
7) 7-Carboxy-7-carbaguanine <=> 7-Cyano-7-carbaguanine. Reaction R09978. No gene is listed for this step.
8) 7-Cyano-7-carbaguanine <=> 7-Aminomethyl-7-carbaguanine. Reaction R07605. No gene is listed for this step.

Shikimate pathway, phosphoenolpyruvate + erythrose-4P => chorismate (module M00022, partly present)
1) Phosphoenolpyruvate + D-Erythrose 4-phosphate <=> 2-Dehydro-3-deoxy-D-arabino-heptonate 7-phosphate. Reaction R01826. No gene is listed for this step.
2) 2-Dehydro-3-deoxy-D-arabino-heptonate 7-phosphate <=> 3-Dehydroquinate. 2-Dehydro-3-deoxy-D-arabino-heptonate 7-phosphate <=> 3-Dehydroquinate + Orthophosphate (R03083, EC 4.2.3.4). Catalysed by 3-dehydroquinate synthase: aroB (PQO05_19755).
3) 3-Dehydroquinate <=> 3-Dehydroshikimate. 3-Dehydroquinate <=> 3-Dehydroshikimate + H2O (R03084, EC 4.2.1.10). Catalysed by 3-dehydroquinate dehydratase II: aroQ (PQO05_15355).
4) 3-Dehydroshikimate <=> Shikimate. Reaction R02413. No gene is listed for this step.
5) Shikimate <=> Shikimate 3-phosphate. ATP + Shikimate <=> ADP + Shikimate 3-phosphate (R02412, EC 2.7.1.71). Catalysed by shikimate kinase: PQO05_23555.
6) Shikimate 3-phosphate <=> 5-O-(1-Carboxyvinyl)-3-phosphoshikimate. Phosphoenolpyruvate + Shikimate 3-phosphate <=> Orthophosphate + 5-O-(1-Carboxyvinyl)-3-phosphoshikimate (R03460, EC 2.5.1.19). Catalysed by 3-phosphoshikimate 1-carboxyvinyltransferase: aroA (PQO05_19780).
7) 5-O-(1-Carboxyvinyl)-3-phosphoshikimate <=> Chorismate. 5-O-(1-Carboxyvinyl)-3-phosphoshikimate <=> Chorismate + Orthophosphate (R01714, EC 4.2.3.5). Catalysed by chorismate synthase: aroC (PQO05_19785).

Trehalose biosynthesis, D-glucose-1P => trehalose (module M00565, partly present)
1) D-Glucose 1-phosphate <=> ADP-glucose. Reaction R00948 (PQO05_00215), as in step 3 of module M00854.
2) ADP-glucose <=> Amylose. Reaction R02421 (PQO05_01605), as in step 4 of module M00854.
3) Amylose <=> Starch. Reaction R02110 (glgB), as in step 5 of module M00854.
4) Starch <=> Maltodextrin. Starch + n H2O <=> (n+1) Maltodextrin (R11261, EC 3.2.1.68). Catalysed by isoamylase: glgX (PQO05_19310).
5) Maltodextrin <=> 1-alpha-D-[(1->4)-alpha-D-Glucosyl](n-1)-alpha-D-glucopyranoside. Reaction R01824. No gene is listed for this step.
6) 1-alpha-D-[(1->4)-alpha-D-Glucosyl](n-1)-alpha-D-glucopyranoside <=> alpha,alpha-Trehalose. 1-alpha-D-[(1->4)-alpha-D-Glucosyl](n-1)-alpha-D-glucopyranoside + H2O <=> alpha,alpha-Trehalose + Maltodextrin (R11256, EC 3.2.1.141). Catalysed by maltooligosyltrehalose trehalohydrolase: treZ (PQO05_19315).

Pyrimidine deoxyribonucleotide biosynthesis, UDP => dTTP (module M00938, partly present)
1) UDP <=> dUDP. Reaction R02018 (PQO05_14495, PQO05_14490), as in step 7 of module M00053.
2) dUDP <=> dUTP. Reaction R02331 (PQO05_23950), as in step 8 of module M00053.
3) dUTP <=> dUMP. dUTP + H2O <=> dUMP + Diphosphate (R02100, EC 3.6.1.23). Catalysed by dUTP diphosphatase: dut (PQO05_02665).
4) dUMP <=> dTMP. dUMP + 5,10-Methylenetetrahydrofolate <=> Dihydrofolate + dTMP (R02101, EC 2.1.1.45). Catalysed by thymidylate synthase: PQO05_09335.
5) dTMP <=> dTDP. Reaction R02094. No gene is listed for this step.
6) dTDP <=> dTTP. ATP + dTDP <=> ADP + dTTP (R02093, EC 2.7.4.6). Catalysed by nucleoside-diphosphate kinase: PQO05_23950.

Adenine ribonucleotide degradation, AMP => Urate (module M00958, partly present)
1) AMP <=> IMP. Reaction R00181. No gene is listed for this step.
2) IMP <=> Inosine. IMP + H2O <=> Inosine + Orthophosphate (R01126, EC 3.1.3.5). Catalysed by 5'-nucleotidase: PQO05_16570; 5'/3'-nucleotidase: surE.
3) From the substrate of step 1: AMP <=> Adenosine. AMP + H2O <=> Adenosine + Orthophosphate (R00183, EC 3.1.3.5). Catalysed by 5'-nucleotidase: PQO05_16570; 5'/3'-nucleotidase: surE.
4) Adenosine <=> Inosine. Reaction R01560. No gene is listed for this step.
5) Inosine <=> Hypoxanthine. Inosine + Orthophosphate <=> Hypoxanthine + alpha-D-Ribose 1-phosphate (R01863, EC 2.4.2.1). Catalysed by purine-nucleoside phosphorylase: PQO05_03830; purine/pyrimidine-nucleoside phosphorylase: PQO05_12260.
6) Hypoxanthine <=> Xanthine. Hypoxanthine + NAD+ + H2O <=> Xanthine + NADH + H+ (R01768, EC 1.17.1.4). Catalysed by xanthine dehydrogenase YagR molybdenum-binding subunit: PQO05_10235, PQO05_18275; xanthine dehydrogenase YagS FAD-binding subunit: PQO05_10230, PQO05_18280; xanthine dehydrogenase YagT iron-sulfur-binding subunit: PQO05_10225, PQO05_18285.
